Galactose metabolism in Haemophilus influenzae PittEE
Subsystem of 374930.9 (emmamglass/PATHGENN), a genome-scale metabolic model of Haemophilus influenzae PittEE. It holds 7 reactions and 5 genes.
The model file names no subsystems; reactions are grouped by the subsystem or pathway that their identifiers have in BiGG, VMH, KEGG or MetaCyc, so a group may be only a fragment of its pathway.
Gene identifiers with a prefix, such as hip:CGSHiEE_07965, appear to be sequence matches in KEGG and can belong to other species.

- Galactose + ATP ⇌ ADP + H+ + D-Galactose 1-phosphate in the cytosol. ATP:D-galactose 1-phosphotransferase (EC 2.7.1.6), encoded by hip:CGSHiEE_07965.
- D-Galactose 1-phosphate + UDP-glucose ⇌ UDP-galactose + Glucose-1-phosphate in the cytosol. UDPglucose:alpha-D-galactose-1-phosphate uridylyltransferase (EC 2.7.7.12), encoded by hit:NTHI0984.
- UDP-glucose ⇌ UDP-galactose in the cytosol. 4-epimerase (EC 5.1.3.2), encoded by hip:CGSHiEE_01245 or chy:CHY_0545.
- D-Tagatose 6-phosphate + CTP ⇌ D-Tagatose 1,6-biphosphate + H+ + CDP in the cytosol. CTP:D-Tagatose 6-phosphate 1-phosphotransferase (EC 2.7.1.11), encoded by hin:HI0982.
- ITP + D-Tagatose 6-phosphate ⇌ H+ + IDP + D-Tagatose 1,6-biphosphate in the cytosol. ITP:D-Tagatose 6-phosphate 1-phosphotransferase (EC 2.7.1.11), encoded by hin:HI0982.
- UTP + D-Tagatose 6-phosphate ⇌ UDP + H+ + D-Tagatose 1,6-biphosphate in the cytosol. UTP:D-Tagatose 6-phosphate 1-phosphotransferase (EC 2.7.1.11), encoded by hin:HI0982.
- ATP + D-Tagatose 6-phosphate ⇌ ADP + H+ + D-Tagatose 1,6-biphosphate in the cytosol. ATP:D-tagatose-6-phosphate 1-phosphotransferase (EC 2.7.1.11, 2.7.1.144, 2.7.1.56), encoded by hin:HI0982.

Genes: hit:NTHI0984, hip:CGSHiEE_07965, hin:HI0982, hip:CGSHiEE_01245, chy:CHY_0545